seleno-amino acid biosynthesis (plants) in an organism or community that the file does not name
Subsystem of output_orthofinder_from_IAI1 (PaulineGHG/aucomana), a genome-scale metabolic model of an organism or community that the file does not name. It holds 3 reactions and 4 genes.

1. 5-methyltetrahydropteroyltriglutamate- homocysteine S-methyltransferase (RXN-12730)
   seleno-L-homocysteine + 5-methyltetrahydropteroyl tri-L-glutamate => L-selenomethionine + tetrahydropteroyl tri-L-glutamate  (cytosol)
   Genes: SF3907

2. serine acetyltransferase (SERINE-O-ACETTRAN-RXN)
   L-serine + acetyl-CoA => O-acetyl-L-serine + CoA  (cytosol)
   Genes: SF3646

3. cysteine synthase B (O-acetylserine sulfhydrolase B) (RXN-12726)
   O-acetyl-L-serine + hydrogen selenide => L-selenocysteine + acetate + H+  (cytosol)
   Genes: (SF2469) or (SF2476)